A KEGG organism pathway
Organism: Methanothermococcus okinawensis (Prokaryotes > Archaea > Methanobacteriota > Methanothermococcus)
Projected from a reference pathway through KEGG orthologs, so not all of it need apply to this organism.

Reactions:
  Nitrogen => Ammonia. 16 ATP + Nitrogen + 8 Reduced ferredoxin + 8 H+ + 16 H2O <=> 16 Orthophosphate + 16 ADP + 8 Oxidized ferredoxin + 2 Ammonia + Hydrogen (R05185, EC 1.18.6.1). Catalysed by nitrogenase molybdenum-iron protein alpha chain: Metok_1114, Metok_1117; nitrogenase iron protein NifH: Metok_0807, Metok_1120; nitrogenase molybdenum-iron protein beta chain: Metok_1113, Metok_1116.

This pathway is Nitrogen cycle - Methanothermococcus okinawensis.
KEGG pathway mok01310
Class: Pathway map

Modules complete in this genome:
  Nitrogen fixation, nitrogen => ammonia (M00175)
